Glycerolipid metabolism in Helicobacter pylori Shi169
Subsystem of 1163741.3 (emmamglass/PATHGENN), a genome-scale metabolic model of Helicobacter pylori Shi169. It holds 3 reactions and 4 genes.
The model file names no subsystems; reactions are grouped by the subsystem or pathway that their identifiers have in BiGG, VMH, KEGG or MetaCyc, so a group may be only a fragment of its pathway.
Identifiers like mhw:ACT01_07725 are KEGG genes, often of other species, which seem to stand in for this genome's matching genes.

1. Phosphatidylglycerol:Membrane-Derived-Oligosaccharide-D-Glucose Glycerophosphotransferase (rxn06850_c), EC 2.7.8.20
   Phosphatidylglycerol + Diglucosyl-diacylglycerol ⇌ Glycerophosphoglycoglycerolipid + 1,2-Diacyl-sn-glycerol  (cytosol)
   Genes: mhw:ACT01_07725 or rxy:Rxyl_0854

2. ATP:1,2-diacylglycerol 3-phosphotransferase (rxn06139_c), EC 2.7.1.107
   1,2-Diacyl-sn-glycerol + ATP ⇌ 1,2-diacyl-sn-glycerol 3-phosphate + ADP + H+  (cytosol)
   Genes: hhq:HPSH169_03595

3. UDPglucose:1,2-diacylglycerol 3-D-glucosyltransferase (rxn06219_c), EC 2.4.1.157, 2.4.1.336
   UDP-glucose + 1,2-Diacyl-sn-glycerol ⇌ Glcbeta1->3acyl2Gro + UDP  (cytosol)
   Genes: mpz:Marpi_0366

Genes: hhq:HPSH169_03595, mhw:ACT01_07725, rxy:Rxyl_0854, mpz:Marpi_0366